Fructose and mannose metabolism in Pseudomonas aeruginosa
Subsystem of Pseudomonas_aeruginosa_BLD16_1_SEED_model (liaochen1988/Source_code_for_Pseudomonas_Metabolomics_Paper), a genome-scale metabolic model of Pseudomonas aeruginosa. It holds 10 reactions and 14 genes.
The model file names no subsystems; reactions are grouped by the subsystem or pathway that their identifiers have in BiGG, VMH, KEGG or MetaCyc, so a group may be only a fragment of its pathway.

1. ATP:D-fructose-1-phosphate 6-phosphotransferase (rxn01492_c0), EC 2.7.1.56
   ATP + D-fructose-1-phosphate ⇌ ADP + H+ + D-fructose-1,6-bisphosphate  (cytosol_0)
   Genes: unknown gene and fig|287.6642.peg.1526

2. ATP:6-deoxy-L-galactose 1-phosphotransferase (rxn02262_c0), EC 2.7.1.52
   ATP + L-Fucose ⇌ ADP + H+ + L-Fucose 1-phosphate  (cytosol_0)
   Genes: fig|287.6642.peg.1526

3. D-Fructose 1-phosphate D-glyceraldehyde-3-phosphate-lyase (rxn01870_c0), EC 4.1.2.13
   D-fructose-1-phosphate ⇌ Glycerone-phosphate + D-Glyceraldehyde  (cytosol_0)
   Genes: fig|287.6642.peg.627

4. L-Rhamnulose-1-phosphate lactaldehyde-lyase (rxn01621_c0), EC 4.1.2.19
   L-Rhamnulose 1-phosphate ⇌ Glycerone-phosphate + L-Lactaldehyde  (cytosol_0)
   Genes: fig|287.6642.peg.2364 or fig|287.6642.peg.1468

5. ATP:D-glyceraldehyde 3-phosphotransferase (rxn00780_c0), EC 2.7.1.28
   ATP + D-Glyceraldehyde ⇌ ADP + H+ + Glyceraldehyde3-phosphate  (cytosol_0)
   Genes: fig|287.6642.peg.4713

6. D-Mannitol:NAD+ 2-oxidoreductase (rxn00629_c0), EC 1.1.1.11, 1.1.1.124, 1.1.1.138
   NAD + D-Mannitol ⇌ NADH + H+ + D-Fructose  (cytosol_0)
   Genes: fig|287.6642.peg.3204

7. D-Mannose 6-phosphate 1,6-phosphomutase (rxn01329_c0), EC 5.4.2.8
   D-mannose-6-phosphate ⇌ D-Mannose1-phosphate  (cytosol_0)
   Genes: fig|287.6642.peg.2227 or fig|287.6642.peg.6355

8. GTP:alpha-D-mannose-1-phosphate guanylyltransferase (rxn00641_c0), EC 2.7.7.13
   GTP + D-Mannose1-phosphate ⇌ PPi + GDP-mannose  (cytosol_0)
   Genes: (fig|287.6642.peg.1536 or fig|287.6642.peg.3320 or fig|287.6642.peg.6490) or (fig|287.6642.peg.3320 or fig|287.6642.peg.6490 or fig|287.6642.peg.1536)

9. GDP mannose 4 6 hydro lyase GDP 4 dehydro 6 deoxy D mannose forming (rxn00642_c0), EC 4.2.1.47
   GDP-mannose → H2O + GDP-4-dehydro-D-rhamnose  (cytosol_0)
   Genes: fig|287.6642.peg.6491 or fig|287.6642.peg.6492

10. GDP-D-mannose:NAD+ 6-oxidoreductase (rxn00638_c0), EC 1.1.1.132
   H2O + 2 NAD + GDP-mannose ⇌ 2 NADH + 3 H+ + GDP-D-mannuronate  (cytosol_0)
   Genes: fig|287.6642.peg.1548 or fig|287.6642.peg.1548

Genes: fig|287.6642.peg.6491, fig|287.6642.peg.6492, fig|287.6642.peg.1536, fig|287.6642.peg.3320, fig|287.6642.peg.6490, fig|287.6642.peg.4713, fig|287.6642.peg.1526, fig|287.6642.peg.1548, fig|287.6642.peg.627, fig|287.6642.peg.3204, fig|287.6642.peg.2364, fig|287.6642.peg.1468, fig|287.6642.peg.2227, fig|287.6642.peg.6355